Pathway: Biosynthesis of cofactors - Thermococcus barossii
KEGG pathway tbs01240
Organism: Thermococcus barossii (Prokaryotes > Archaea > Methanobacteriota > Thermococcus)
Projected from a reference pathway through KEGG orthologs, so not all of it need apply to this organism.
Class: Pathway map

Coenzyme A biosynthesis, archaea, 2-oxoisovalerate => 4-phosphopantoate => CoA (module M00914, complete in this genome)
(1) 3-Methyl-2-oxobutanoic acid => 2-Dehydropantoate. 5,10-Methylenetetrahydrofolate + 3-Methyl-2-oxobutanoic acid + H2O <=> Tetrahydrofolate + 2-Dehydropantoate (R01226, EC 2.1.2.11). Catalysed by 3-methyl-2-oxobutanoate hydroxymethyltransferase: A3L01_04375.
(2) 2-Dehydropantoate => (R)-Pantoate. (R)-Pantoate + NADP+ <=> 2-Dehydropantoate + NADPH + H+ (R02472, EC 1.1.1.169). Catalysed by 2-dehydropantoate 2-reductase: A3L01_08125.
(3) (R)-Pantoate => (R)-4-Phosphopantoate. ATP + (R)-Pantoate <=> ADP + (R)-4-Phosphopantoate (R09378, EC 2.7.1.169). Catalysed by pantoate kinase: A3L01_08445.
(4) (R)-4-Phosphopantoate => D-4'-Phosphopantothenate. ATP + (R)-4-Phosphopantoate + beta-Alanine <=> AMP + Diphosphate + D-4'-Phosphopantothenate (R09379, EC 6.3.2.36). Catalysed by 4-phosphopantoate---beta-alanine ligase: A3L01_07585.
(5) D-4'-Phosphopantothenate => (R)-4'-Phosphopantothenoyl-L-cysteine. CTP + D-4'-Phosphopantothenate + L-Cysteine <=> CMP + Diphosphate + (R)-4'-Phosphopantothenoyl-L-cysteine (R04231, EC 6.3.2.5). Catalysed by phosphopantothenoylcysteine decarboxylase / phosphopantothenate---cysteine ligase: A3L01_04780.
(6) (R)-4'-Phosphopantothenoyl-L-cysteine => Pantetheine 4'-phosphate. (R)-4'-Phosphopantothenoyl-L-cysteine <=> Pantetheine 4'-phosphate + CO2 (R03269, EC 4.1.1.36). Catalysed by phosphopantothenoylcysteine decarboxylase / phosphopantothenate---cysteine ligase: A3L01_04780.
(7) Pantetheine 4'-phosphate => Dephospho-CoA. ATP + Pantetheine 4'-phosphate <=> Diphosphate + Dephospho-CoA (R03035, EC 2.7.7.3). Catalysed by pantetheine-phosphate adenylyltransferase: A3L01_09015.
(8) Dephospho-CoA => CoA. GTP + Dephospho-CoA <=> GDP + CoA (R12608, EC 2.7.1.237). Catalysed by GTP-dependent dephospho-CoA kinase: A3L01_00235.

Pyrimidine ribonucleotide biosynthesis, UMP => UDP/UTP,CDP/CTP (module M00052, complete in this genome)
(1) UMP <=> UDP. ATP + UMP <=> ADP + UDP (R00158, EC 2.7.4.22). Catalysed by uridylate kinase: A3L01_07445.
(2) UDP <=> UTP. ATP + UDP <=> ADP + UTP (R00156, EC 2.7.4.6). Catalysed by nucleoside-diphosphate kinase: A3L01_05455.
(3) UTP => CTP. ATP + UTP + Ammonia <=> ADP + Orthophosphate + CTP (R00571, EC 6.3.4.2). Catalysed by CTP synthase: pyrG (A3L01_02465). Alternatively: ATP + UTP + L-Glutamine + H2O <=> ADP + Orthophosphate + CTP + L-Glutamate (R00573, EC 6.3.4.2). Catalysed by CTP synthase: pyrG.
(4) CTP <=> CDP. ATP + CDP <=> ADP + CTP (R00570, EC 2.7.4.6). Catalysed by nucleoside-diphosphate kinase: A3L01_05455.

Molybdenum cofactor biosynthesis, GTP => molybdenum cofactor (module M00880, complete in this genome)
(1) GTP => (8S)-3',8-Cyclo-7,8-dihydroguanosine 5'-triphosphate. GTP + S-Adenosyl-L-methionine + Reduced acceptor <=> (8S)-3',8-Cyclo-7,8-dihydroguanosine 5'-triphosphate + 5'-Deoxyadenosine + L-Methionine + Acceptor (R09394, EC 4.1.99.22). Catalysed by GTP 3',8-cyclase: A3L01_07780.
(2) (8S)-3',8-Cyclo-7,8-dihydroguanosine 5'-triphosphate => Precursor Z. (8S)-3',8-Cyclo-7,8-dihydroguanosine 5'-triphosphate + H2O <=> Precursor Z + Diphosphate (R11372, EC 4.6.1.17). Catalysed by cyclic pyranopterin monophosphate synthase: A3L01_04335.
(3) Precursor Z => Molybdopterin. Precursor Z + 2 Thiocarboxy-[sulfur-carrier protein] <=> Molybdopterin + 2 Sulfur-carrier protein (R09395, EC 2.8.1.12). Catalysed by molybdopterin synthase catalytic subunit: A3L01_08920.
(4) Molybdopterin => Adenylated molybdopterin. ATP + Molybdopterin <=> Diphosphate + Adenylated molybdopterin (R09726, EC 2.7.7.75). Catalysed by molybdopterin adenylyltransferase: A3L01_04220.
(5) Adenylated molybdopterin => Molybdoenzyme molybdenum cofactor. Adenylated molybdopterin + Molybdate <=> Molybdoenzyme molybdenum cofactor + AMP + H2O (R09735, EC 2.10.1.1). Catalysed by molybdopterin molybdotransferase: A3L01_04225, A3L01_06210.

Adenine ribonucleotide biosynthesis, IMP => ADP,ATP (module M00049, complete in this genome)
(1) IMP => N6-(1,2-Dicarboxyethyl)-AMP. GTP + IMP + L-Aspartate <=> GDP + Orthophosphate + N6-(1,2-Dicarboxyethyl)-AMP (R01135, EC 6.3.4.4). Catalysed by adenylosuccinate synthase: A3L01_05210.
(2) N6-(1,2-Dicarboxyethyl)-AMP => AMP. N6-(1,2-Dicarboxyethyl)-AMP <=> Fumarate + AMP (R01083, EC 4.3.2.2). Catalysed by adenylosuccinate lyase: A3L01_05325.
(3) AMP => ADP. ATP + AMP <=> 2 ADP (R00127, EC 2.7.4.3). Catalysed by adenylate kinase: A3L01_01155, A3L01_01545, A3L01_04700; adenylate kinase: A3L01_03530.
(4) ADP => ATP. ATP + NDP <=> ADP + Nucleoside triphosphate (R00331, EC 2.7.4.6). Catalysed by nucleoside-diphosphate kinase: A3L01_05455.

De novo pyrimidine biosynthesis, glutamine (+ PRPP) => UMP (module M00051, partly present)
(1) L-Glutamine => Carbamoyl phosphate. Reaction R00575. No gene is listed for this step.
(2) Carbamoyl phosphate => N-Carbamoyl-L-aspartate. Carbamoyl phosphate + L-Aspartate <=> Orthophosphate + N-Carbamoyl-L-aspartate (R01397, EC 2.1.3.2). Catalysed by aspartate carbamoyltransferase catalytic subunit: A3L01_07925; aspartate carbamoyltransferase regulatory subunit: A3L01_07930.
(3) N-Carbamoyl-L-aspartate => (S)-Dihydroorotate. (S)-Dihydroorotate + H2O <=> N-Carbamoyl-L-aspartate (R01993, EC 3.5.2.3). Catalysed by dihydroorotase: A3L01_09905.
(4) (S)-Dihydroorotate => Orotate. (S)-Dihydroorotate + NAD+ <=> Orotate + H+ + NADH (R01869, EC 1.3.1.14). Catalysed by dihydroorotate dehydrogenase electron transfer subunit: A3L01_09900; dihydroorotate dehydrogenase (NAD+) catalytic subunit: A3L01_07485.
(5) Orotate + 5-Phospho-alpha-D-ribose 1-diphosphate => Orotidine 5'-phosphate. Orotidine 5'-phosphate + Diphosphate <=> Orotate + 5-Phospho-alpha-D-ribose 1-diphosphate (R01870, EC 2.4.2.10). Catalysed by orotate phosphoribosyltransferase: A3L01_08430.
(6) Orotidine 5'-phosphate => UMP. Orotidine 5'-phosphate <=> UMP + CO2 (R00965, EC 4.1.1.23). Catalysed by orotidine-5'-phosphate decarboxylase: A3L01_06885.

Cobalamin biosynthesis, cobyrinate a,c-diamide => cobalamin (module M00122, partly present)
(1) Cob(II)yrinate a,c diamide => Adenosyl cobyrinate a,c diamide. 2 ATP + 2 Cob(II)yrinate a,c diamide + [Reduced NADPH---hemoprotein reductase] <=> 2 Triphosphate + 2 Adenosyl cobyrinate a,c diamide + [Oxidized NADPH---hemoprotein reductase] (R12184, EC 2.5.1.17). Catalysed by cob(I)alamin adenosyltransferase: A3L01_03915; cob(I)alamin adenosyltransferase: A3L01_08515.
(2) Adenosyl cobyrinate a,c diamide => Adenosyl cobyrinate hexaamide. Adenosyl cobyrinate a,c diamide + 4 L-Glutamine + 4 ATP + 4 H2O <=> Adenosyl cobyrinate hexaamide + 4 L-Glutamate + 4 Orthophosphate + 4 ADP (R05225, EC 6.3.5.10). Catalysed by adenosylcobyric acid synthase: A3L01_04205.
(3) Adenosyl cobyrinate hexaamide => Adenosyl cobinamide. ATP + Adenosyl cobyrinate hexaamide + (R)-1-Aminopropan-2-ol <=> ADP + Orthophosphate + Adenosyl cobinamide (R07302, EC 6.3.1.10). Catalysed by adenosylcobinamide-phosphate synthase: A3L01_04170.
(4) Adenosyl cobinamide => Adenosyl cobinamide phosphate. Reaction R05221 or R06558. No gene is listed for this step.
- Alternative to steps 3-4: Adenosyl cobyrinate hexaamide => Adenosyl cobinamide phosphate. Adenosyl cobyrinate hexaamide + D-1-Aminopropan-2-ol O-phosphate + ATP <=> Adenosyl cobinamide phosphate + ADP + Orthophosphate (R06529, EC 6.3.1.10). Catalysed by adenosylcobinamide-phosphate synthase: A3L01_04170.
(5) Adenosyl cobinamide phosphate => Adenosine-GDP-cobinamide. Reaction R05222. No gene is listed for this step.
(6) New starting compound: Dimethylbenzimidazole => N1-(5-Phospho-alpha-D-ribosyl)-5,6-dimethylbenzimidazole. Reaction R04148. No gene is listed for this step.
(7) N1-(5-Phospho-alpha-D-ribosyl)-5,6-dimethylbenzimidazole => alpha-Ribazole. Reaction R04594. No gene is listed for this step.
(8) Adenosine-GDP-cobinamide + alpha-Ribazole => Cobamide coenzyme. Cobamide coenzyme + GMP <=> Adenosine-GDP-cobinamide + alpha-Ribazole (R05223, EC 2.7.8.26). Catalysed by adenosylcobinamide-GDP ribazoletransferase: A3L01_04185.

NAD biosynthesis, aspartate => quinolinate => NAD (module M00115, partly present)
(1) L-Aspartate => Iminoaspartate. L-Aspartate + Oxygen <=> Iminoaspartate + Hydrogen peroxide (R00481, EC 1.4.3.16). Catalysed by L-aspartate oxidase: A3L01_00040.
(2) Iminoaspartate => Quinolinate. Quinolinate + 2 H2O + Orthophosphate <=> Iminoaspartate + Glycerone phosphate (R04292, EC 2.5.1.72). Catalysed by quinolinate synthase: A3L01_00045.
(3) Quinolinate => Nicotinate D-ribonucleotide. Nicotinate D-ribonucleotide + Diphosphate + CO2 <=> Quinolinate + 5-Phospho-alpha-D-ribose 1-diphosphate (R03348, EC 2.4.2.19). Catalysed by nicotinate-nucleotide pyrophosphorylase (carboxylating): A3L01_00050.
(4) Nicotinate D-ribonucleotide => Deamino-NAD+. Reaction R03005. No gene is listed for this step.
(5) Deamino-NAD+ => NAD+. ATP + Deamino-NAD+ + Ammonia <=> AMP + Diphosphate + NAD+ (R00189, EC 6.3.1.5). Catalysed by NAD+ synthase: A3L01_09940.

Further reactions
- L-Glutamate => L-Glutamyl-tRNA(Glu). tRNA(Glu) + L-Glutamate + ATP <=> L-Glutamyl-tRNA(Glu) + Diphosphate + AMP (R05578, EC 6.1.1.17). Catalysed by glutamyl-tRNA synthetase: gltX (A3L01_02120).
- 3-Ketoglutaryl-[acp] methyl ester => 3-Hydroxyglutaryl-[acp] methyl ester. 3-Ketoglutaryl-[acp] methyl ester + NADPH + H+ <=> 3-Hydroxyglutaryl-[acp] methyl ester + NADP+ (R10116, EC 1.1.1.100). Catalysed by 3-oxoacyl-[acyl-carrier protein] reductase: A3L01_03065, A3L01_04275.
- 3-Ketopimeloyl-[acp] methyl ester => 3-Hydroxypimeloyl-[acp] methyl ester. 3-Ketopimeloyl-[acp] methyl ester + NADPH + H+ <=> 3-Hydroxypimeloyl-[acp] methyl ester + NADP+ (R10120, EC 1.1.1.100). Catalysed by 3-oxoacyl-[acyl-carrier protein] reductase: A3L01_03065, A3L01_04275.
- Adenylyl-[sulfur-carrier protein] => Thiocarboxy-[sulfur-carrier protein]. [Enzyme]-S-sulfanylcysteine + Adenylyl-[sulfur-carrier protein] + Reduced acceptor <=> AMP + Thiocarboxy-[sulfur-carrier protein] + [Enzyme]-cysteine + Acceptor (R07461, EC 2.8.1.4). Catalysed by tRNA uracil 4-sulfurtransferase: A3L01_05835, A3L01_05855.
- Thiamin monophosphate => Thiamin diphosphate. ATP + Thiamin monophosphate <=> ADP + Thiamin diphosphate (R00617, EC 2.7.4.16). Catalysed by thiamine-monophosphate kinase: A3L01_02790.
- 4-Hydroxy-3-polyprenylbenzoate => 2-Polyprenylphenol. 2-Polyprenylphenol + CO2 <=> 4-Hydroxy-3-polyprenylbenzoate (R04985, EC 4.1.1.98). Catalysed by flavin prenyltransferase: A3L01_04060.
- D-Mannose 1-phosphate => GDP-mannose. GTP + D-Mannose 1-phosphate <=> Diphosphate + GDP-mannose (R00885, EC 2.7.7.13). Catalysed by mannose-1-phosphate guanylyltransferase: A3L01_02105, A3L01_04050.
- 6-(Hydroxymethyl)-7,8-dihydropterin => Dihydropteroate. 6-(Hydroxymethyl)-7,8-dihydropterin + 4-Aminobenzoate <=> Dihydropteroate + H2O (R03066, EC 2.5.1.15). Catalysed by dihydropteroate synthase: A3L01_02630.
- 6-Hydroxymethyl-7,8-dihydropterin diphosphate => Dihydropteroate. 6-Hydroxymethyl-7,8-dihydropterin diphosphate + 4-Aminobenzoate <=> Diphosphate + Dihydropteroate (R03067, EC 2.5.1.15). Catalysed by dihydropteroate synthase: A3L01_02630.
- D-Glucose 1-phosphate => UDP-glucose. UTP + D-Glucose 1-phosphate <=> Diphosphate + UDP-glucose (R00289, EC 2.7.7.9). Catalysed by UTP--glucose-1-phosphate uridylyltransferase: A3L01_09380.
- UDP-glucose => UDP-glucuronate. UDP-glucose + H2O + 2 NAD+ <=> UDP-glucuronate + 2 NADH + 2 H+ (R00286, EC 1.1.1.22). Catalysed by UDPglucose 6-dehydrogenase: A3L01_09385.
- L-Tyrosine => Tyramine. L-Tyrosine <=> Tyramine + CO2 (R00736, EC 4.1.1.25). Catalysed by tyrosine decarboxylase / aspartate 1-decarboxylase: A3L01_09510.
- L-Aspartate => beta-Alanine. L-Aspartate <=> beta-Alanine + CO2 (R00489, EC 4.1.1.11). Catalysed by tyrosine decarboxylase / aspartate 1-decarboxylase: A3L01_09510.
- Dephospho-CoA => CoA. ATP + Dephospho-CoA <=> ADP + CoA (R00130, EC 2.7.1.24). Catalysed by dephospho-CoA kinase: A3L01_07950.
- Tetrahydrofolate => 5,10-Methylenetetrahydrofolate. 5,10-Methylenetetrahydrofolate + Glycine + H2O <=> Tetrahydrofolate + L-Serine (R00945, EC 2.1.2.1). Catalysed by glycine hydroxymethyltransferase: A3L01_04865.
- D-Ribose 5-phosphate + D-Glyceraldehyde 3-phosphate + L-Glutamine => Pyridoxal phosphate. D-Ribose 5-phosphate + D-Glyceraldehyde 3-phosphate + L-Glutamine <=> Pyridoxal phosphate + L-Glutamate + 3 H2O + Orthophosphate (R10089, EC 4.3.3.6). Catalysed by pyridoxal 5'-phosphate synthase pdxS subunit: A3L01_00055; pyridoxal 5'-phosphate synthase pdxT subunit: A3L01_00060.
- 7,8-Dihydroneopterin 3'-triphosphate => 6-Pyruvoyltetrahydropterin. 7,8-Dihydroneopterin 3'-triphosphate <=> 6-Pyruvoyltetrahydropterin + Triphosphate (R04286, EC 4.2.3.12). Catalysed by 6-pyruvoyltetrahydropterin/6-carboxytetrahydropterin synthase: A3L01_05315.
- NAD+ => NADP+. ATP + NAD+ <=> ADP + NADP+ (R00104, EC 2.7.1.23). Catalysed by NAD+ kinase: ppnK (A3L01_08985).
- 6-Hydroxymethyl-7,8-dihydropterin diphosphate => N-[(7,8-Dihydropterin-6-yl)methyl]-4-(beta-D-ribofuranosyl)aniline 5'-phosphate. 6-Hydroxymethyl-7,8-dihydropterin diphosphate + 4-(beta-D-Ribofuranosyl)aniline 5'-phosphate <=> N-[(7,8-Dihydropterin-6-yl)methyl]-4-(beta-D-ribofuranosyl)aniline 5'-phosphate + Diphosphate (R10339, EC 2.5.1.105). Catalysed by 7,8-dihydropterin-6-yl-methyl-4-(beta-D-ribofuranosyl)aminobenzene 5'-phosphate synthase: A3L01_02490, A3L01_04085, A3L01_05260.
- L-Methionine => S-Adenosyl-L-methionine. Orthophosphate + Diphosphate + S-Adenosyl-L-methionine <=> ATP + L-Methionine + H2O (R00177, EC 2.5.1.6). Catalysed by S-adenosylmethionine synthetase: A3L01_03520.
- Nicotinamide => Nicotinate. Nicotinamide + H2O <=> Nicotinate + Ammonia (R01268, EC 3.5.1.19). Catalysed by nicotinamidase/pyrazinamidase: A3L01_00725.
- Nicotinate => Nicotinate D-ribonucleotide. Nicotinate D-ribonucleotide + Diphosphate + ADP + Orthophosphate <=> Nicotinate + 5-Phospho-alpha-D-ribose 1-diphosphate + ATP + H2O + H+ (R01724, EC 6.3.4.21). Catalysed by nicotinate phosphoribosyltransferase: A3L01_07550.
- Cob(I)alamin => Cobamide coenzyme. ATP + Cob(I)alamin <=> Triphosphate + Cobamide coenzyme (R01492, EC 2.5.1.17). Catalysed by cob(I)alamin adenosyltransferase: A3L01_03915; cob(I)alamin adenosyltransferase: A3L01_08515.
- Octanoic acid => [Lipoyl-carrier protein E2]-N6-octanoyl-L-lysine. ATP + Octanoic acid + Lipoyl-carrier protein E2 <=> [Lipoyl-carrier protein E2]-N6-octanoyl-L-lysine + AMP + Diphosphate (R12429, EC 6.3.1.20). Catalysed by lipoate---protein ligase: A3L01_03250, A3L01_08555.

Modules complete in this genome
- Adenine ribonucleotide biosynthesis, IMP => ADP,ATP (M00049)
- Pyrimidine ribonucleotide biosynthesis, UMP => UDP/UTP,CDP/CTP (M00052)
- Molybdenum cofactor biosynthesis, GTP => molybdenum cofactor (M00880)
- Coenzyme A biosynthesis, archaea, 2-oxoisovalerate => 4-phosphopantoate => CoA (M00914)
- Pyridoxal phosphate biosynthesis, R5P + glyceraldehyde-3P + glutamine => pyridoxal-P (M00916)
